A KEGG organism pathway
Organism: Takifugu flavidus (sansaifugu) (Eukaryotes > Animals > Fishes > other Teleostei) (part 6 of 13)
Derived from the reference map by orthology, which does not show that the pathway is active here.

Reaction sequence 94 (genes listed for only part of it):
(1) 1-Phosphatidyl-D-myo-inositol <=> (GlcNAc)1 (Ino-P)1. UDP-N-acetyl-D-glucosamine + 1-Phosphatidyl-D-myo-inositol <=> UDP + G00143 (R05916, EC 2.4.1.198). Catalysed by phosphatidylinositol N-acetylglucosaminyltransferase subunit A: piga (130533488); phosphatidylinositol N-acetylglucosaminyltransferase subunit H: pigh (130515862); phosphatidylinositol N-acetylglucosaminyltransferase subunit C: pigc (130529162); phosphatidylinositol N-acetylglucosaminyltransferase subunit Q: pigq (130514690); phosphatidylinositol N-acetylglucosaminyltransferase subunit P: pigp (130523996); dolichol phosphate-mannose biosynthesis regulatory protein: dpm2 (130517541).
(2) (GlcNAc)1 (Ino-P)1 <=> (GlcN)1 (Ino-P)1. G00143 + H2O <=> G00144 + Acetate (R05917, EC 3.5.1.89). Catalysed by N-acetylglucosaminylphosphatidylinositol deacetylase: pigl (130537127).
(3) (GlcN)1 (Ino-P)1 <=> (GlcN)1 (Ino(acyl)-P)1. Reaction R05918. No gene is listed for this step.
(4) (GlcN)1 (Ino(acyl)-P)1 <=> (GlcN)1 (Ino(acyl)-P)1 (Man)1. Dolichyl phosphate D-mannose + G00145 <=> Dolichyl phosphate + G00146 (R05919, EC 2.4.1.-). Catalysed by GPI mannosyltransferase 1 subunit M: pigm (130513468); GPI mannosyltransferase 1 subunit X: pigx (130528616).
(5) (GlcN)1 (Ino(acyl)-P)1 (Man)1 <=> (GlcN)1 (Ino(acyl)-P)1 (Man)2. G00146 + Dolichyl phosphate D-mannose <=> G13128 + Dolichyl phosphate (R12350, EC 2.4.1.-). Catalysed by GPI mannosyltransferase 2: pigv (130532351).
(6) (GlcN)1 (Ino(acyl)-P)1 (Man)2 <=> (GlcN)1 (Ino(acyl)-P)1 (Man)2 (EtN)1 (P)1. G13128 + Phosphatidylethanolamine <=> G00148 + 1,2-Diacyl-sn-glycerol (R12351, EC 2.7.-.-). Catalysed by GPI ethanolamine phosphate transferase 1: pign (130513850).
(7) (GlcN)1 (Ino(acyl)-P)1 (Man)2 (EtN)1 (P)1 <=> (GlcN)1 (Ino(acyl)-P)1 (Man)3 (EtN)1 (P)1. Dolichyl phosphate D-mannose + G00148 <=> Dolichyl phosphate + G00149 (R05922, EC 2.4.1.-). Catalysed by GPI mannosyltransferase 3: pigb (130521946).
(8) (GlcN)1 (Ino(acyl)-P)1 (Man)3 (EtN)1 (P)1 <=> (GlcN)1 (Ino(acyl)-P)1 (Man)3 (EtN)2 (P)2. Phosphatidylethanolamine + G00149 <=> 1,2-Diacyl-sn-glycerol + G13044 (R08107, EC 2.7.-.-). Catalysed by GPI ethanolamine phosphate transferase 2/3 subunit F: pigf (130531598); GPI ethanolamine phosphate transferase 3 subunit O: pigo (130516742).
(9) (GlcN)1 (Ino(acyl)-P)1 (Man)3 (EtN)2 (P)2 <=> (GlcN)1 (Ino(acyl)-P)1 (Man)3 (EtN)3 (P)3. Phosphatidylethanolamine + G13044 <=> 1,2-Diacyl-sn-glycerol + G13152 (R12702, EC 2.7.-.-). Catalysed by GPI ethanolamine phosphate transferase 2/3 subunit F: pigf; ethanolamine phosphate transferase 2 subunit G: pigg (130531234).

Reaction sequence 95 (genes listed for only part of it):
(1) UDP-glucose <=> UDP-glucuronate. UDP-glucose + H2O + 2 NAD+ <=> UDP-glucuronate + 2 NADH + 2 H+ (R00286, EC 1.1.1.22). Catalysed by UDPglucose 6-dehydrogenase: ugdh (130526973).
(2) UDP-glucuronate <=> beta-D-Glucuronoside. UDP-glucuronate + ROH <=> UDP + beta-D-Glucuronoside (R01383, EC 2.4.1.17). Catalysed by glucuronosyltransferase: 130517841, 130521716, 130521717, 130521718, 130521721, 130521728, ugt5g1 (130522527), 130525948, 130525949, 130526278, 130526279, 130526281, 130526282, 130526754, 130534956, 130535858, ugt5d1 (130537945), 130538722, 130538850, 130538851.
(3) beta-D-Glucuronoside <=> D-Glucuronate. H2O + beta-D-Glucuronoside <=> D-Glucuronate + Alcohol (R01478, EC 3.2.1.31). Catalysed by beta-glucuronidase: gusb; klotho: kl (130537935).
(4) D-Glucuronate <=> L-Gulonate. L-Gulonate + NADP+ <=> D-Glucuronate + NADPH + H+ (R01481, EC 1.1.1.2). Catalysed by alcohol dehydrogenase (NADP+): akr1a1a (130526479), akr1a1b (130528434).
(5) L-Gulonate <=> 3-Dehydro-L-gulonate. L-Gulonate + NAD+ <=> 3-Dehydro-L-gulonate + NADH + H+ (R02640, EC 1.1.1.45). Catalysed by L-gulonate 3-dehydrogenase: cryl1 (130531078).
(6) 3-Dehydro-L-gulonate <=> L-Xylulose. Reaction R01905. No gene is listed for this step.
(7) L-Xylulose <=> Xylitol. Reaction R01904. No gene is listed for this step.
(8) Xylitol <=> D-Xylulose. Xylitol + NAD+ <=> D-Xylulose + NADH + H+ (R01896, EC 1.1.1.14). Catalysed by L-iditol 2-dehydrogenase: sord (130521449).
(9) D-Xylulose <=> D-Xylulose 5-phosphate. ATP + D-Xylulose <=> ADP + D-Xylulose 5-phosphate (R01639, EC 2.7.1.17). Catalysed by xylulokinase: xylb (130513699).

Reaction sequence 96 (genes listed for only part of it):
(1) L-Glutamate <=> L-Glutamyl-tRNA(Glu). tRNA(Glu) + L-Glutamate + ATP <=> L-Glutamyl-tRNA(Glu) + Diphosphate + AMP (R05578, EC 6.1.1.17). Catalysed by glutamyl-tRNA synthetase: ears2 (130526846); bifunctional glutamyl/prolyl-tRNA synthetase: eprs1 (130517743).
(2) L-Glutamyl-tRNA(Glu) <=> (S)-4-Amino-5-oxopentanoate. Reaction R04109. No gene is listed for this step.
(3) (S)-4-Amino-5-oxopentanoate <=> 5-Aminolevulinate. Reaction R02272. No gene is listed for this step.
(4) 5-Aminolevulinate <=> Porphobilinogen. 2 5-Aminolevulinate <=> Porphobilinogen + 2 H2O (R00036, EC 4.2.1.24). Catalysed by porphobilinogen synthase: alad (130517716).
(5) Porphobilinogen <=> Hydroxymethylbilane. 4 Porphobilinogen + H2O <=> Hydroxymethylbilane + 4 Ammonia (R00084, EC 2.5.1.61). Catalysed by hydroxymethylbilane synthase: 130534938.
(6) Hydroxymethylbilane <=> Uroporphyrinogen III. Reaction R03165. No gene is listed for this step.
(7) Uroporphyrinogen III <=> Coproporphyrinogen III. Uroporphyrinogen III <=> Coproporphyrinogen III + 4 CO2 (R03197, EC 4.1.1.37). Catalysed by uroporphyrinogen decarboxylase: urod (130539104).
(8) Coproporphyrinogen III <=> Protoporphyrinogen IX. Coproporphyrinogen III + Oxygen <=> Protoporphyrinogen IX + 2 CO2 + 2 H2O (R03220, EC 1.3.3.3). Catalysed by coproporphyrinogen III oxidase: cpox (130528202).
(9) Protoporphyrinogen IX <=> Protoporphyrin. Protoporphyrinogen IX + 3 Oxygen <=> Protoporphyrin + 3 Hydrogen peroxide (R03222, EC 1.3.3.4). Catalysed by protoporphyrinogen/coproporphyrinogen III oxidase: ppox (130532004).
(10) Protoporphyrin <=> Heme. Protoporphyrin + Fe2+ <=> Heme + 2 H+ (R00310, EC 4.98.1.1). Catalysed by protoporphyrin/coproporphyrin ferrochelatase: fech (130516824).

Reaction sequence 97:
(1) L-Glutamine <=> Carbamoyl phosphate. 2 ATP + L-Glutamine + HCO3- + H2O <=> 2 ADP + Orthophosphate + L-Glutamate + Carbamoyl phosphate (R00575, EC 6.3.5.5). Catalysed by carbamoyl-phosphate synthase / aspartate carbamoyltransferase / dihydroorotase: cad (130516171).
(2) Carbamoyl phosphate <=> N-Carbamoyl-L-aspartate. Carbamoyl phosphate + L-Aspartate <=> Orthophosphate + N-Carbamoyl-L-aspartate (R01397, EC 2.1.3.2). Catalysed by carbamoyl-phosphate synthase / aspartate carbamoyltransferase / dihydroorotase: cad.
(3) N-Carbamoyl-L-aspartate <=> (S)-Dihydroorotate. (S)-Dihydroorotate + H2O <=> N-Carbamoyl-L-aspartate (R01993, EC 3.5.2.3). Catalysed by carbamoyl-phosphate synthase / aspartate carbamoyltransferase / dihydroorotase: cad.
(4) (S)-Dihydroorotate <=> Orotate. (S)-Dihydroorotate + Quinone <=> Orotate + Hydroquinone (R01868, EC 1.3.5.2). Catalysed by dihydroorotate dehydrogenase: dhodh (130521641).
(5) Orotate + 5-Phospho-alpha-D-ribose 1-diphosphate <=> Orotidine 5'-phosphate. Orotidine 5'-phosphate + Diphosphate <=> Orotate + 5-Phospho-alpha-D-ribose 1-diphosphate (R01870, EC 2.4.2.10). Catalysed by uridine monophosphate synthetase: umps (130532547).
(6) Orotidine 5'-phosphate <=> UMP. Orotidine 5'-phosphate <=> UMP + CO2 (R00965, EC 4.1.1.23). Catalysed by uridine monophosphate synthetase: umps.

Reaction sequence 98 (genes listed for only part of it):
(1) Propanoyl-CoA <=> Propenoyl-CoA. Electron-transferring flavoprotein + Propanoyl-CoA <=> Reduced electron-transferring flavoprotein + Propenoyl-CoA (R04432, EC 1.3.8.1). Catalysed by butyryl-CoA dehydrogenase: acads. Alternatively: Propanoyl-CoA + Oxygen <=> Propenoyl-CoA + Hydrogen peroxide (R12356, EC 1.3.3.6). Catalysed by acyl-CoA oxidase: acox3, acox1.
(2) Propenoyl-CoA <=> 3-Hydroxypropionyl-CoA. 3-Hydroxypropionyl-CoA <=> Propenoyl-CoA + H2O (R03045, EC 4.2.1.17). Catalysed by enoyl-CoA hydratase: echs1; enoyl-CoA hydratase / 3-hydroxyacyl-CoA dehydrogenase / 3,2-trans-enoyl-CoA isomerase: ehhadh; enoyl-CoA hydratase / long-chain 3-hydroxyacyl-CoA dehydrogenase: hadhab.
(3) 3-Hydroxypropionyl-CoA <=> 3-Hydroxypropanoate. 3-Hydroxypropanoate + CoA <=> 3-Hydroxypropionyl-CoA + H2O (R03158, EC 3.1.2.4). Catalysed by 3-hydroxyisobutyryl-CoA hydrolase: hibch (130531503).
(4) 3-Hydroxypropanoate <=> 3-Oxopropanoate. Reaction R01608. No gene is listed for this step.
(5) 3-Oxopropanoate <=> Acetyl-CoA. 3-Oxopropanoate + CoA + NAD+ <=> Acetyl-CoA + CO2 + NADH + H+ (R00705, EC 1.2.1.18, 1.2.1.27). Catalysed by malonate-semialdehyde dehydrogenase (acetylating) / methylmalonate-semialdehyde dehydrogenase: 130515713, aldh6a1 (130540221). Alternatively: 3-Oxopropanoate + CoA + NADP+ <=> Acetyl-CoA + CO2 + NADPH + H+ (R00706, EC 1.2.1.18). Catalysed by malonate-semialdehyde dehydrogenase (acetylating) / methylmalonate-semialdehyde dehydrogenase: 130515713, aldh6a1.

Reaction sequence 99 (genes listed for only part of it):
(1) Pregnenolone <=> 17alpha-Hydroxypregnenolone. Reaction R03783 (130522769, cyp17a1), as in step 1 of reaction sequence 25.
(2) 17alpha-Hydroxypregnenolone <=> 17alpha-Hydroxyprogesterone. 17alpha-Hydroxypregnenolone + NAD+ <=> 17alpha-Hydroxyprogesterone + NADH + H+ (R03327, EC 1.1.1.145, 5.3.3.1). Catalysed by 3beta-hydroxy-Delta5-steroid dehydrogenase / steroid Delta-isomerase: hsd3b1.
(3) 17alpha-Hydroxyprogesterone <=> 5alpha-Pregnan-17alpha-ol-3,20-dione. 5alpha-Pregnan-17alpha-ol-3,20-dione + NADP+ <=> 17alpha-Hydroxyprogesterone + NADPH + H+ (R13215, EC 1.3.1.22). Catalysed by 3-oxo-5-alpha-steroid 4-dehydrogenase 1: srd5a1.
(4) 5alpha-Pregnan-17alpha-ol-3,20-dione <=> 5alpha-Pregnane-3alpha,17alpha-diol-20-one. Reaction R13216 or R13217. No gene is listed for this step.
(5) 5alpha-Pregnane-3alpha,17alpha-diol-20-one <=> Androsterone. 5alpha-Pregnane-3alpha,17alpha-diol-20-one + [Reduced NADPH---hemoprotein reductase] + Oxygen <=> Androsterone + Acetate + [Oxidized NADPH---hemoprotein reductase] + H2O (R13218, EC 1.14.14.32). Catalysed by steroid 17alpha-monooxygenase / 17alpha-hydroxyprogesterone deacetylase: 130522769, cyp17a1.
(6) Androsterone <=> Androstan-3alpha,17beta-diol. Androsterone + NADPH + H+ <=> Androstan-3alpha,17beta-diol + NADP+ (R13219, EC 1.1.1.64). Catalysed by testosterone 17beta-dehydrogenase (NADP+): hsd17b3.
(7) Androstan-3alpha,17beta-diol <=> Dihydrotestosterone. Androstan-3alpha,17beta-diol + NAD+ <=> Dihydrotestosterone + NADH + H+ (R04330, EC 1.1.1.-). Catalysed by 11-cis-retinol dehydrogenase / 3alpha-hydroxysteroid dehydrogenase: rdh5 (130524959).

Reaction sequence 100 (genes listed for only part of it):
(1) [Protein]-L-serine + UDP-N-acetyl-D-galactosamine <=> Tn antigen. UDP-N-acetyl-D-galactosamine + [Protein]-L-serine <=> UDP + Tn antigen (R05907, EC 2.4.1.41). Catalysed by polypeptide N-acetylgalactosaminyltransferase: galnt11 (130513815), galnt14 (130516509), galnt4 (130517931), galnt12 (130517932), 130518293, 130519118, galnt18b (130521316), galnt2 (130521872), galnt3 (130522257), 130525759, galnt9 (130525995), galnt7 (130526788), galnt6 (130530123), galnt13 (130530606), galnt1 (130532132), galnt17 (130534605), 130536326, 130537393, 130537770, galnt16 (130540250).
(2) Tn antigen <=> Thomsen-Friedenreich antigen. UDP-D-galactose + Tn antigen <=> UDP + Thomsen-Friedenreich antigen (R05908, EC 2.4.1.122). Catalysed by glycoprotein-N-acetylgalactosamine 3-beta-galactosyltransferase: c1galt1lb (130524071), c1galt1la (130530212); C1GALT1-specific chaperone 1: c1galt1c1 (130531423).
(3) Thomsen-Friedenreich antigen <=> (Gal)1 (GalNAc)1 (GlcNAc)1 (Ser/Thr)1. UDP-N-acetyl-D-glucosamine + Thomsen-Friedenreich antigen <=> UDP + G00025 (R05912, EC 2.4.1.102). Catalysed by beta-1,3-galactosyl-O-glycosyl-glycoprotein beta-1,6-N-acetylglucosaminyltransferase: 130525727; N-acetylglucosaminyltransferase 3, mucin type: gcnt3 (130536271); beta-1,6-N-acetylglucosaminyltransferase 4: 130516958, gcnt4a (130525562).
(4) From the product of step 1: Tn antigen <=> (GalNAc)1 (GlcNAc)1 (Ser/Thr)1. Reaction R05909. No gene is listed for this step.
(5) (GalNAc)1 (GlcNAc)1 (Ser/Thr)1 <=> (GalNAc)1 (GlcNAc)2 (Ser/Thr)1. UDP-N-acetyl-D-glucosamine + G00028 <=> UDP + G00029 (R05915, EC 2.4.1.148). Catalysed by N-acetylglucosaminyltransferase 3, mucin type: gcnt3.
(6) From the product of step 1: Tn antigen <=> (GalNAc)1 (GlcNAc)1 (Ser/Thr)1. UDP-N-acetyl-D-glucosamine + Tn antigen <=> UDP + G00031 (R05910, EC 2.4.1.102). Catalysed by beta-1,3-galactosyl-O-glycosyl-glycoprotein beta-1,6-N-acetylglucosaminyltransferase: 130525727.

Reaction sequence 101 (genes listed for only part of it):
(1) L-Aspartate <=> Iminoaspartate. L-Aspartate + NAD+ <=> Iminoaspartate + NADH + H+ (R07410, EC 1.4.1.21). Catalysed by aspartate dehydrogenase: aspdh (130514429). Alternatively: L-Aspartate + NADP+ <=> Iminoaspartate + NADPH + H+ (R07407, EC 1.4.1.21). Catalysed by aspartate dehydrogenase: aspdh.
(2) Iminoaspartate <=> Quinolinate. Reaction R04292. No gene is listed for this step.
(3) Quinolinate <=> Nicotinate D-ribonucleotide. Reaction R03348 (130527332), as in step 7 of reaction sequence 19.
(4) Nicotinate D-ribonucleotide <=> Deamino-NAD+. Reaction R03005 (nmnat1, nmnat2, nmnat3), as in step 8 of reaction sequence 19.
(5) Deamino-NAD+ <=> NAD+. Reaction R00257 (nadsyn1), as in step 9 of reaction sequence 19.

Reaction sequence 102 (genes listed for only part of it):
(1) L-Glutamyl-tRNA(Glu) <=> (S)-4-Amino-5-oxopentanoate. Reaction R04109. No gene is listed for this step.
(2) (S)-4-Amino-5-oxopentanoate <=> 5-Aminolevulinate. Reaction R02272. No gene is listed for this step.
(3) 5-Aminolevulinate <=> Porphobilinogen. Reaction R00036 (alad), as in step 4 of reaction sequence 96.
(4) Porphobilinogen <=> Hydroxymethylbilane. Reaction R00084 (130534938), as in step 5 of reaction sequence 96.
(5) Hydroxymethylbilane <=> Uroporphyrinogen III. Reaction R03165. No gene is listed for this step.
(6) Uroporphyrinogen III <=> Coproporphyrinogen III. Reaction R03197 (urod), as in step 7 of reaction sequence 96.
(7) Coproporphyrinogen III <=> Coproporphyrin III. Coproporphyrinogen III + 3 Oxygen <=> Coproporphyrin III + 3 Hydrogen peroxide (R04178, EC 1.3.3.15). Catalysed by protoporphyrinogen/coproporphyrinogen III oxidase: ppox.
(8) Coproporphyrin III <=> Fe-coproporphyrin III. Fe-coproporphyrin III + 2 H+ <=> Coproporphyrin III + Fe2+ (R11329, EC 4.99.1.9). Catalysed by protoporphyrin/coproporphyrin ferrochelatase: fech.
(9) Fe-coproporphyrin III <=> Heme. Reaction R11522. No gene is listed for this step.

Reaction sequence 103:
(1) Octanoyl-[acp] <=> [Lipoyl-carrier protein E2]-N6-octanoyl-L-lysine. Octanoyl-[acp] + Lipoyl-carrier protein E2 <=> [Lipoyl-carrier protein E2]-N6-octanoyl-L-lysine + Acyl-carrier protein (R12427, EC 2.3.1.181). Catalysed by lipoyltransferase 1: lipt1.
(2) [Lipoyl-carrier protein E2]-N6-octanoyl-L-lysine <=> Enzyme N6-(dihydrolipoyl)lysine. [Lipoyl-carrier protein E2]-N6-octanoyl-L-lysine + [Fe-S] cluster scaffold protein carrying a [4Fe-4S]2+ cluster + 2 S-Adenosyl-L-methionine + 2 Reduced [2Fe-2S] ferredoxin + 8 H+ <=> Enzyme N6-(dihydrolipoyl)lysine + [Fe-S] cluster scaffold protein + 2 Hydrogen sulfide + 4 Fe2+ + 2 L-Methionine + 2 5'-Deoxyadenosine + 2 Oxidized [2Fe-2S] ferredoxin (R12423, EC 2.8.1.8). Catalysed by lipoyl synthase: lias.
(3) From the substrate of step 1: Octanoyl-[acp] <=> [Glycine cleavage system H]-N6-octanoyl-L-lysine. Reaction R12428 (lipt2), as in step 1 of reaction sequence 78.
(4) [Glycine cleavage system H]-N6-octanoyl-L-lysine <=> Dihydrolipoylprotein. Reaction R12424 (lias), as in step 2 of reaction sequence 78.

Reaction sequence 104 (genes listed for only part of it):
(1) Betaine <=> N,N-Dimethylglycine. Reaction R13016. No gene is listed for this step.
(2) N,N-Dimethylglycine <=> Sarcosine. Reaction R01565 (dmgdh), as in step 2 of reaction sequence 79.
(3) Sarcosine <=> Glycine. Sarcosine + H2O + Oxygen <=> Glycine + Formaldehyde + Hydrogen peroxide (R00610, EC 1.5.3.1). Catalysed by sarcosine oxidase / L-pipecolate oxidase: pipox (130534496).
(4) Glycine <=> L-Serine. Reaction R00945 (shmt1, shmt2, 130530175), as in step 1 of reaction sequence 36.
(5) L-Serine <=> Pyruvate. L-Serine <=> Pyruvate + Ammonia (R00220, EC 4.3.1.17, 4.3.1.19). Catalysed by threonine dehydratase: 130534231; L-serine/L-threonine ammonia-lyase: sdsl (130540372).

Reaction sequence 105 (genes listed for only part of it):
(1) Progesterone <=> 11-Deoxycorticosterone. Progesterone + [Reduced NADPH---hemoprotein reductase] + Oxygen <=> 11-Deoxycorticosterone + [Oxidized NADPH---hemoprotein reductase] + H2O (R02213, EC 1.14.14.16). Catalysed by steroid 21-monooxygenase: cyp21a2.
(2) 11-Deoxycorticosterone <=> Corticosterone. 11-Deoxycorticosterone + 2 Reduced ferredoxin + Oxygen + 2 H+ <=> Corticosterone + 2 Oxidized ferredoxin + H2O (R03851, EC 1.14.15.4). Catalysed by steroid 11beta-monooxygenase: 130532956.
(3) Corticosterone <=> 18-Hydroxycorticosterone. Reaction R03262. No gene is listed for this step.
(4) 18-Hydroxycorticosterone <=> Aldosterone. Reaction R03263. No gene is listed for this step.

Reaction sequence 106 (genes listed for only part of it):
(1) Cholic acid <=> Choloyl-CoA. Reaction R02794. No gene is listed for this step.
(2) Choloyl-CoA <=> Taurocholate. Choloyl-CoA + Taurine <=> CoA + Taurocholate (R03720, EC 2.3.1.65). Catalysed by bile acid-CoA:amino acid N-acyltransferase: 130523915.
(3) From the product of step 1: Choloyl-CoA <=> Glycocholate. Choloyl-CoA + Glycine <=> CoA + Glycocholate (R03718, EC 2.3.1.65). Catalysed by bile acid-CoA:amino acid N-acyltransferase: 130523915.

Reaction sequence 107 (genes listed for only part of it):
(1) Phosphatidate <=> CDP-diacylglycerol. CTP + Phosphatidate <=> Diphosphate + CDP-diacylglycerol (R01799, EC 2.7.7.41). Catalysed by phosphatidate cytidylyltransferase: cds1 (130526241), cds2 (130526570).
(2) CDP-diacylglycerol <=> Phosphatidylserine. Reaction R01800. No gene is listed for this step.
(3) Phosphatidylserine <=> Phosphatidylethanolamine. Phosphatidylserine <=> Phosphatidylethanolamine + CO2 (R02055, EC 4.1.1.65). Catalysed by phosphatidylserine decarboxylase: pisd (130517286).

Reaction sequence 108 (genes listed for only part of it):
(1) myo-Inositol <=> D-Glucuronate. myo-Inositol + Oxygen <=> D-Glucuronate + H2O (R01184, EC 1.13.99.1). Catalysed by inositol oxygenase: miox (130536003).
(2) D-Glucuronate <=> D-Glucuronate 1-phosphate. ATP + D-Glucuronate <=> ADP + D-Glucuronate 1-phosphate (R01476, EC 2.7.1.43). Catalysed by glucuronokinase: 130522405, 130534959.
(3) D-Glucuronate 1-phosphate <=> UDP-glucuronate. Reaction R01381. No gene is listed for this step.

Further reactions:
* Obtusifoliol <=> 4alpha-Methyl-5alpha-ergosta-8,14,24(28)-trien-3beta-ol. Obtusifoliol + 3 [Reduced NADPH---hemoprotein reductase] + 3 Oxygen <=> 4alpha-Methyl-5alpha-ergosta-8,14,24(28)-trien-3beta-ol + Formate + 3 [Oxidized NADPH---hemoprotein reductase] + 4 H2O (R05731, EC 1.14.14.154). Catalysed by sterol 14alpha-demethylase: cyp51a1.
* 4alpha-Methyl-5alpha-ergosta-8,14,24(28)-trien-3beta-ol <=> 4alpha-Methylfecosterol. 4alpha-Methyl-5alpha-ergosta-8,14,24(28)-trien-3beta-ol + NADPH + H+ <=> 4alpha-Methylfecosterol + NADP+ (R07483, EC 1.3.1.70). Catalysed by Delta14-sterol reductase: tm7sf2.
* 4alpha-Methylfecosterol <=> 24-Methylenelophenol (R07484, EC 5.3.3.5). Catalysed by cholestenol Delta-isomerase: ebp.
* Delta7-Avenasterol <=> 5-Dehydroavenasterol. Delta7-Avenasterol + 2 Ferrocytochrome b5 + Oxygen + 2 H+ <=> 5-Dehydroavenasterol + 2 Ferricytochrome b5 + 2 H2O (R07486, EC 1.14.19.20). Catalysed by Delta7-sterol 5-desaturase: sc5d.
* 5-Dehydroavenasterol <=> Isofucosterol (R07487, EC 1.3.1.21). Catalysed by 7-dehydrocholesterol reductase: dhcr7.
* Isofucosterol <=> beta-Sitosterol. Isofucosterol + NADPH + H+ <=> beta-Sitosterol + NADP+ (R07488, EC 1.3.1.-). Catalysed by Delta24-sterol reductase: dhcr24.
* Episterol <=> 5-Dehydroepisterol. Episterol + 2 Ferrocytochrome b5 + Oxygen + 2 H+ <=> 5-Dehydroepisterol + 2 Ferricytochrome b5 + 2 H2O (R07491, EC 1.14.19.20). Catalysed by Delta7-sterol 5-desaturase: sc5d.
* 5-Dehydroepisterol <=> 24-Methylenecholesterol (R07492, EC 1.3.1.21). Catalysed by 7-dehydrocholesterol reductase: dhcr7.
* 24-Methylenecholesterol <=> Campesterol. 24-Methylenecholesterol + NADPH + H+ <=> Campesterol + NADP+ (R07493, EC 1.3.1.-). Catalysed by Delta24-sterol reductase: dhcr24.
* (3S)-Citramalyl-CoA <=> Acetyl-CoA + Pyruvate (R00237, EC 4.1.3.25). Catalysed by (S)-citramalyl-CoA lyase: clybl (130540186).
* OPC8-CoA <=> trans-2-Enoyl-OPC8-CoA. OPC8-CoA + FAD <=> trans-2-Enoyl-OPC8-CoA + FADH2 (R07888, EC 1.3.3.6). Catalysed by acyl-CoA oxidase: acox3, acox1.
* 3-Oxo-OPC8-CoA <=> OPC6-CoA. OPC6-CoA + Acetyl-CoA <=> CoA + 3-Oxo-OPC8-CoA (R07891, EC 2.3.1.16). Catalysed by acetyl-CoA acyltransferase 1: acaa1.
* OPC6-CoA <=> trans-2-Enoyl-OPC6-CoA. OPC6-CoA + FAD <=> trans-2-Enoyl-OPC6-CoA + FADH2 (R07892, EC 1.3.3.6). Catalysed by acyl-CoA oxidase: acox3, acox1.
* 3-Oxo-OPC6-CoA <=> OPC4-CoA. OPC4-CoA + Acetyl-CoA <=> CoA + 3-Oxo-OPC6-CoA (R07895, EC 2.3.1.16). Catalysed by acetyl-CoA acyltransferase 1: acaa1.
* OPC4-CoA <=> trans-2-Enoyl-OPC4-CoA. OPC4-CoA + FAD <=> trans-2-Enoyl-OPC4-CoA + FADH2 (R07896, EC 1.3.3.6). Catalysed by acyl-CoA oxidase: acox3, acox1.
* 3-Oxo-OPC4-CoA <=> (+)-7-Isojasmonic acid CoA. (+)-7-Isojasmonic acid CoA + Acetyl-CoA <=> CoA + 3-Oxo-OPC4-CoA (R07899, EC 2.3.1.16). Catalysed by acetyl-CoA acyltransferase 1: acaa1.
* Pyruvate <=> Oxaloacetate. ATP + Pyruvate + HCO3- <=> ADP + Orthophosphate + Oxaloacetate (R00344, EC 6.4.1.1). Catalysed by pyruvate carboxylase: 130522403.
* Citrate <=> Acetyl-CoA. ATP + Citrate + CoA <=> ADP + Orthophosphate + Acetyl-CoA + Oxaloacetate (R00352, EC 2.3.3.8). Catalysed by ATP citrate (pro-S)-lyase: aclya (130515345), aclyb (130519692).
* (2S)-Ethylmalonyl-CoA <=> (2R)-Ethylmalonyl-CoA (R09979, EC 5.1.99.1). Catalysed by methylmalonyl-CoA/ethylmalonyl-CoA epimerase: mcee.
* 2-Oxoglutarate <=> L-Glutamate. L-Glutamate + NADP+ + H2O <=> 2-Oxoglutarate + Ammonia + NADPH + H+ (R00248, EC 1.4.1.3). Catalysed by glutamate dehydrogenase (NAD(P)+): glud1b (130533000), 130533773.
* D-Erythrose 4-phosphate + Glycerone phosphate <=> Sedoheptulose 1,7-bisphosphate. Sedoheptulose 1,7-bisphosphate <=> Glycerone phosphate + D-Erythrose 4-phosphate (R01829, EC 4.1.2.13). Catalysed by fructose-bisphosphate aldolase, class I: aldoab, aldob, aldoca, aldocb.
* 3-Methyl-2-oxobutanoic acid <=> L-Valine. L-Valine + 2-Oxoglutarate <=> 3-Methyl-2-oxobutanoic acid + L-Glutamate (R01214, EC 2.6.1.42). Catalysed by branched-chain amino acid aminotransferase: bcat2, bcat1.
* (S)-3-Methyl-2-oxopentanoic acid <=> L-Isoleucine. L-Isoleucine + 2-Oxoglutarate <=> (S)-3-Methyl-2-oxopentanoic acid + L-Glutamate (R02199, EC 2.6.1.42). Catalysed by branched-chain amino acid aminotransferase: bcat2, bcat1.
* D-Glycerate <=> 2-Phospho-D-glycerate. D-Glycerate + ATP <=> 2-Phospho-D-glycerate + ADP (R08572, EC 2.7.1.165). Catalysed by glycerate 2-kinase: glyctk (130524511).
* Malonyl-[acp] methyl ester <=> 3-Ketoglutaryl-[acp] methyl ester. Malonyl-[acp] methyl ester + Malonyl-[acyl-carrier protein] <=> 3-Ketoglutaryl-[acp] methyl ester + CO2 + Acyl-carrier protein (R10115, EC 2.3.1.179). Catalysed by 3-oxoacyl-[acyl-carrier-protein] synthase II: oxsm.
* Glutaryl-[acp] methyl ester <=> 3-Ketopimeloyl-[acp] methyl ester. Glutaryl-[acp] methyl ester + Malonyl-[acyl-carrier protein] <=> 3-Ketopimeloyl-[acp] methyl ester + CO2 + Acyl-carrier protein (R10119, EC 2.3.1.179). Catalysed by 3-oxoacyl-[acyl-carrier-protein] synthase II: oxsm.
* Dodecanoyl-[acyl-carrier protein] <=> Dodecanoic acid. Dodecanoyl-[acyl-carrier protein] + H2O <=> Acyl-carrier protein + Dodecanoic acid (R04014, EC 3.1.2.21). Catalysed by medium-chain acyl-[acyl-carrier-protein] hydrolase: olah (130518146).
* Uridine <=> alpha-D-Ribose 1-phosphate. Uridine + Orthophosphate <=> Uracil + alpha-D-Ribose 1-phosphate (R01876, EC 2.4.2.3). Catalysed by uridine phosphorylase: upp2 (130525798), upp1 (130532580).
* Riboflavin <=> FMN. ATP + Riboflavin <=> ADP + FMN (R00549, EC 2.7.1.26). Catalysed by riboflavin kinase: rfk (130525565).
* FMN <=> FAD. ATP + FMN <=> Diphosphate + FAD (R00161, EC 2.7.7.2). Catalysed by FAD synthetase: flad1 (130532819).
* 5-Methoxy-2-methyl-3-(all-trans-polyprenyl)benzene-1,4-diol <=> 3-Demethylubiquinol. 5-Methoxy-2-methyl-3-(all-trans-polyprenyl)benzene-1,4-diol + Reduced acceptor + Oxygen <=> 3-Demethylubiquinol + Acceptor + H2O (R12067, EC 1.14.99.60). Catalysed by 3-demethoxyubiquinol 3-hydroxylase: coq7.
* L-Cystathionine <=> L-Homocysteine. L-Cystathionine + H2O <=> L-Homocysteine + Ammonia + Pyruvate (R01286, EC 4.4.1.13). Catalysed by kynurenine---oxoglutarate transaminase / cysteine-S-conjugate beta-lyase / glutamine---phenylpyruvate transaminase: kyat1 (130516762), 130528593.
* L-Homocysteine <=> L-Methionine. 5-Methyltetrahydrofolate + L-Homocysteine <=> Tetrahydrofolate + L-Methionine (R00946, EC 2.1.1.13). Catalysed by 5-methyltetrahydrofolate--homocysteine methyltransferase: mtr (130530624).
* Cob(II)yrinate a,c diamide <=> Adenosyl cobyrinate a,c diamide. 2 ATP + 2 Cob(II)yrinate a,c diamide + [Reduced NADPH---hemoprotein reductase] <=> 2 Triphosphate + 2 Adenosyl cobyrinate a,c diamide + [Oxidized NADPH---hemoprotein reductase] (R12184, EC 2.5.1.17). Catalysed by cob(I)alamin adenosyltransferase: mmab (130525639).
* 5-Carboxy-2-pentenoyl-CoA <=> (3S)-3-Hydroxyadipyl-CoA. 5-Carboxy-2-pentenoyl-CoA + H2O <=> (3S)-3-Hydroxyadipyl-CoA (R06942, EC 4.2.1.17). Catalysed by enoyl-CoA hydratase: echs1; enoyl-CoA hydratase / 3-hydroxyacyl-CoA dehydrogenase / 3,2-trans-enoyl-CoA isomerase: ehhadh; enoyl-CoA hydratase / long-chain 3-hydroxyacyl-CoA dehydrogenase: hadhab.
* (3S)-3-Hydroxyadipyl-CoA <=> 3-Oxoadipyl-CoA. (3S)-3-Hydroxyadipyl-CoA + NAD+ <=> 3-Oxoadipyl-CoA + NADH + H+ (R06941, EC 1.1.1.35). Catalysed by 3-hydroxyacyl-CoA dehydrogenase: hadh; enoyl-CoA hydratase / 3-hydroxyacyl-CoA dehydrogenase / 3,2-trans-enoyl-CoA isomerase: ehhadh.
* D-Fructose 6-phosphate <=> D-Mannose 6-phosphate. D-Mannose 6-phosphate <=> D-Fructose 6-phosphate (R00772, EC 5.3.1.8). Catalysed by mannose-6-phosphate isomerase: mpi (130536777).
* L-Galactose <=> L-Galactono-1,4-lactone. L-Galactose + NAD+ <=> L-Galactono-1,4-lactone + NADH + H+ (R07675, EC 1.1.1.122). Catalysed by D-threo-aldose 1-dehydrogenase: hsd17b14 (130515550).
* Oxaloacetate <=> L-Aspartate. L-Aspartate + 2-Oxoglutarate <=> Oxaloacetate + L-Glutamate (R00355, EC 2.6.1.1). Catalysed by aspartate aminotransferase, cytoplasmic: 130527481, got1; aspartate aminotransferase, mitochondrial: 130521588.
* Pyruvate <=> L-Alanine. L-Alanine + 2-Oxoglutarate <=> Pyruvate + L-Glutamate (R00258, EC 2.6.1.2). Catalysed by alanine transaminase: gpt2 (130513750), si:ch211-217a12.1 (130513978), gpt (130539070), 130539513.
* Glycine <=> 5-Aminolevulinate. Succinyl-CoA + Glycine <=> 5-Aminolevulinate + CoA + CO2 (R00830, EC 2.3.1.37). Catalysed by 5-aminolevulinate synthase: alas1 (130523933), 130529842, alas2 (130530625).
* L-Glutamate <=> N-Acetyl-L-glutamate. Acetyl-CoA + L-Glutamate <=> CoA + N-Acetyl-L-glutamate (R00259, EC 2.3.1.1). Catalysed by N-acetylglutamate synthase: nags (130514697).
* 7,8-Dihydroneopterin 3'-triphosphate <=> 6-Carboxy-5,6,7,8-tetrahydropterin. 7,8-Dihydroneopterin 3'-triphosphate + H2O <=> 6-Carboxy-5,6,7,8-tetrahydropterin + Acetaldehyde + Triphosphate (R09959, EC 4.1.2.50). Catalysed by 6-pyruvoyltetrahydropterin/6-carboxytetrahydropterin synthase: pts.
* Acetate <=> Acetyl-CoA. ATP + Acetate + CoA <=> AMP + Diphosphate + Acetyl-CoA (R00235, EC 6.2.1.1). Catalysed by acetyl-CoA synthetase: 130516438, acss2 (130529408), acss1 (130533580), acss2l (130538385).
* L-Gulonate <=> L-Gulono-1,4-lactone. L-Gulono-1,4-lactone + H2O <=> L-Gulonate (R02933, EC 3.1.1.17). Catalysed by gluconolactonase: rgn (130522459).
* 2-Oxo-3-hydroxy-4-phosphobutanoate <=> O-Phospho-4-hydroxy-L-threonine. O-Phospho-4-hydroxy-L-threonine + 2-Oxoglutarate <=> 2-Oxo-3-hydroxy-4-phosphobutanoate + L-Glutamate (R05085, EC 2.6.1.52). Catalysed by phosphoserine aminotransferase: psat1.
* Pyridoxine phosphate <=> Pyridoxal phosphate. Pyridoxine phosphate + Oxygen <=> Hydrogen peroxide + Pyridoxal phosphate (R00278, EC 1.4.3.5). Catalysed by pyridoxamine 5'-phosphate oxidase: pnpo (130536416).
* Thiamin monophosphate <=> Thiamine. Thiamin monophosphate + H2O <=> Thiamine + Orthophosphate (R02135, EC 3.1.3.1, 3.1.3.2). Catalysed by alkaline phosphatase: alpl, alpi.1, 130528695, alp3; low molecular weight phosphotyrosine protein phosphatase: acp1 (130516159).
* Thiamine <=> Thiamin diphosphate. ATP + Thiamine <=> AMP + Thiamin diphosphate (R00619, EC 2.7.6.2). Catalysed by thiamine pyrophosphokinase: tpk1 (130513860).
* L-Tryptophan <=> Tryptamine. L-Tryptophan <=> Tryptamine + CO2 (R00685, EC 4.1.1.105, 4.1.1.28). Catalysed by aromatic-L-amino-acid/L-tryptophan decarboxylase: ddc.
* 2-trans,6-trans-Farnesal <=> Farnesoic acid. 2-trans,6-trans-Farnesal + NAD+ + H2O <=> Farnesoic acid + NADH + H+ (R08146, EC 1.2.1.3). Catalysed by aldehyde dehydrogenase (NAD+): aldh16a1, 130533094, 130535159, 130535160, aldh3a2b.
* L-Threonine <=> 2-Oxobutanoate. L-Threonine <=> 2-Oxobutanoate + Ammonia (R00996, EC 4.3.1.19). Catalysed by threonine dehydratase: 130534231; L-serine/L-threonine ammonia-lyase: sdsl.
* L-Cystathionine <=> L-Cysteine. L-Cystathionine + H2O <=> L-Cysteine + Ammonia + 2-Oxobutanoate (R01001, EC 4.4.1.1). Catalysed by cystathionine gamma-lyase: cth (130528857).
* L-Tyrosine <=> Tyramine. L-Tyrosine <=> Tyramine + CO2 (R00736, EC 4.1.1.28). Catalysed by aromatic-L-amino-acid/L-tryptophan decarboxylase: ddc.
* Ammonia <=> L-Glutamine. ATP + L-Glutamate + Ammonia <=> ADP + Orthophosphate + L-Glutamine (R00253, EC 6.3.1.2). Catalysed by glutamine synthetase: 130516795, glula (130539426).
* (2R)-3-Sulfolactate <=> 3-Sulfopyruvate. (2R)-3-Sulfolactate + NAD+ <=> 3-Sulfopyruvate + NADH + H+ (R07136, EC 1.1.1.37). Catalysed by malate dehydrogenase: mdh1aa, mdh1ab; malate dehydrogenase: mdh2.
* N-Acetylornithine <=> L-Ornithine. N-Acetylornithine + H2O <=> Acetate + L-Ornithine (R00669, EC 3.5.1.14). Catalysed by aminoacylase: 130524157.
* L-Aspartate <=> beta-Alanine. L-Aspartate <=> beta-Alanine + CO2 (R00489, EC 4.1.1.11, 4.1.1.15). Catalysed by glutamate decarboxylase: gad2, 130532126, 130538886, gad3; sulfinoalanine decarboxylase / aspartate 1-decarboxylase: csad (130529471).

The pathway described above: Metabolic pathways - Takifugu flavidus (sansaifugu)
KEGG pathway tfs01100
